One subsystem of Path2Models BMID000000142017, a genome-scale metabolic model of Clostridium kluyveri (strain ATCC 8527 / DSM 555 / NCIMB 10680): 8 reactions and 4 genes.
The model assigns no subsystems; reactions are grouped by the KEGG pathway of their KEGG reaction, so a group may be only a fragment of its pathway. Arrows are two-way because the pipeline did not curate directions.

1. S-adenosylmethioninamine:spermidine 3-aminopropyltransferase, EC 2.5.1.16, 2.5.1.22
   H(+) + 5'-S-methyl-5'-thioadenosine + spermine(4+) ⇌ spermidine(3+) + S-adenosylmethioninaminium  (intracellular)
   Genes: CKL_3157
   KEGG R02869

2. S-adenosylmethioninamine:putrescine 3-aminopropyltransferase, EC 2.5.1.16
   H(+) + spermidine(3+) + 5'-S-methyl-5'-thioadenosine ⇌ putrescine + S-adenosylmethioninaminium  (intracellular)
   Genes: CKL_3157 or MetaCyc_GJF1_3150_MONOMER
   KEGG R01920

3. S-adenosylmethioninamine:cadaverine 3-aminopropyltransferase, EC 2.5.1.16
   H(+) + 5'-S-methyl-5'-thioadenosine + aminopropylcadaverine ⇌ S-adenosylmethioninaminium + cadaverine  (intracellular)
   Genes: CKL_3157
   KEGG R08359

4. Isocitrate:NADP+ oxidoreductase (decarboxylating), EC 1.1.1.42
   CO(2) + 2-oxoglutarate + NADPH ⇌ NADP(+) + isocitrate(3-)  (intracellular)
   Genes: CKL_0546
   KEGG R00267

5. D-glucose-6-phosphate:NADP+ 1-oxidoreductase, EC 1.1.1.49
   H(+) + 6-O-phosphono-D-glucono-1,5-lactone + NADPH ⇌ NADP(+) + beta-D-glucose 6-phosphate(2-)  (intracellular)
   KEGG R00835, R02736

6. 6-phospho-D-gluconate:NADP+ 2-oxidoreductase (decarboxylating), EC 1.1.1.-, 1.1.1.44
   CO(2) + D-ribulose 5-phosphate(2-) + NADPH ⇌ 6-phosphonatooxy-D-gluconate + NADP(+)  (intracellular)
   KEGG R01528

7. L-cysteinylglycine dipeptidase, EC 3.4.11.1, 3.4.11.2, 3.4.11.23, 3.4.13.-, 3.4.13.18, 3.4.13.3
   H2O + L-cysteinylglycine ⇌ glycine + L-cysteine zwitterion  (intracellular)
   Genes: CKL_0692
   KEGG R00899

8. R04951, EC 3.4.11.1, 3.4.11.2, 3.4.11.23, 3.4.13.-
   H2O + R-S-Cysteinylglycine ⇌ S-alkyl-L-cysteine + glycine  (intracellular)
   Genes: CKL_0692
   KEGG R04951

Genes: CKL_3157, MetaCyc_GJF1_3150_MONOMER, CKL_0546, CKL_0692

Subsystem: Glutathione metabolism